molybdenum cofactor biosynthesis in an organism or community that the file does not name
Subsystem of R_gnavus (DriesClose/Validation-PaRMMoSaHN), a genome-scale metabolic model of an organism or community that the file does not name. It holds 3 reactions and 29 genes.

1. ATP phosphohydrolase (protein-secreting), EC 7.1.2.2, 3.6.3.14
   H2O + ATP => Phosphate + H+ + ADP  (cytosol)
   Genes: ((BPNJPA_13675 or BPNJPA_14265 or BPNJPA_14785) and BPNJPA_14775) or BPNJPA_01335 or BPNJPA_03120 or BPNJPA_03180 or BPNJPA_03185 or BPNJPA_04780 or BPNJPA_08015 or BPNJPA_08020 or BPNJPA_08890 or BPNJPA_08895 or BPNJPA_09160 or BPNJPA_10130 or BPNJPA_11895 or BPNJPA_11900 or BPNJPA_12110 or BPNJPA_13490 or BPNJPA_13495 or BPNJPA_14625 or BPNJPA_14630 or BPNJPA_15245

2. ABC-type manganese permease complex, EC 3.6.3.35, 3.A.1.15.-, 7.2.2.c
   H2O [cytosol] + ATP [cytosol] + Mn2+ [extracellular space] => Phosphate [cytosol] + H+ [cytosol] + ADP [cytosol] + Mn2+ [cytosol]
   Genes: BPNJPA_03120 or BPNJPA_04740 or BPNJPA_06140 or BPNJPA_06815

3. ATP phosphohydrolase (molybdate-importing), EC 3.6.3.29, 3.A.1.8.-
   H2O [cytosol] + ATP [cytosol] + Molybdate [extracellular space] => Phosphate [cytosol] + H+ [cytosol] + ADP [cytosol] + Molybdate [cytosol]
   Genes: BPNJPA_03120 or BPNJPA_08210 or BPNJPA_09745 or BPNJPA_11465